Pathway: Biotin metabolism - Leclercia sp. LSNIH3
KEGG pathway leh00780
Organism: Leclercia sp. LSNIH3 (Prokaryotes > Bacteria > Enterobacteria > Leclercia)
Derived from the reference map by orthology, which does not show that the pathway is active here.
Class: Metabolism > Metabolism of cofactors and vitamins

Pimeloyl-ACP biosynthesis, BioC-BioH pathway, malonyl-ACP => pimeloyl-ACP (module M00572, complete in this genome)
1) Malonyl-[acyl-carrier protein] => Malonyl-[acp] methyl ester. S-Adenosyl-L-methionine + Malonyl-[acyl-carrier protein] <=> S-Adenosyl-L-homocysteine + Malonyl-[acp] methyl ester (R09543, EC 2.1.1.197). Catalysed by malonyl-CoA O-methyltransferase: C3F35_04830.
2) Malonyl-[acp] methyl ester => 3-Ketoglutaryl-[acp] methyl ester. Malonyl-[acp] methyl ester + Malonyl-[acyl-carrier protein] <=> 3-Ketoglutaryl-[acp] methyl ester + CO2 + Acyl-carrier protein (R10115, EC 2.3.1.179, 2.3.1.41). Catalysed by 3-oxoacyl-[acyl-carrier-protein] synthase I: C3F35_13140, C3F35_18795; 3-oxoacyl-[acyl-carrier-protein] synthase II: C3F35_02730, C3F35_13125.
3) 3-Ketoglutaryl-[acp] methyl ester => 3-Hydroxyglutaryl-[acp] methyl ester. 3-Ketoglutaryl-[acp] methyl ester + NADPH + H+ <=> 3-Hydroxyglutaryl-[acp] methyl ester + NADP+ (R10116, EC 1.1.1.100). Catalysed by 3-oxoacyl-[acyl-carrier protein] reductase: C3F35_02740, C3F35_05590, C3F35_13130, C3F35_18075, C3F35_21255.
4) 3-Hydroxyglutaryl-[acp] methyl ester => Enoylglutaryl-[acp] methyl ester. 3-Hydroxyglutaryl-[acp] methyl ester <=> Enoylglutaryl-[acp] methyl ester + H2O (R10117, EC 4.2.1.59). Catalysed by 3-hydroxyacyl-[acyl-carrier-protein] dehydratase: fabZ (C3F35_07620).
5) Enoylglutaryl-[acp] methyl ester => Glutaryl-[acp] methyl ester. Enoylglutaryl-[acp] methyl ester + NADPH + H+ <=> Glutaryl-[acp] methyl ester + NADP+ (R10118, EC 1.3.1.10). Catalysed by enoyl-[acyl-carrier protein] reductase I: C3F35_21890.
6) Glutaryl-[acp] methyl ester => 3-Ketopimeloyl-[acp] methyl ester. Glutaryl-[acp] methyl ester + Malonyl-[acyl-carrier protein] <=> 3-Ketopimeloyl-[acp] methyl ester + CO2 + Acyl-carrier protein (R10119, EC 2.3.1.179, 2.3.1.41). Catalysed by 3-oxoacyl-[acyl-carrier-protein] synthase I: C3F35_13140, C3F35_18795; 3-oxoacyl-[acyl-carrier-protein] synthase II: C3F35_02730, C3F35_13125.
7) 3-Ketopimeloyl-[acp] methyl ester => 3-Hydroxypimeloyl-[acp] methyl ester. 3-Ketopimeloyl-[acp] methyl ester + NADPH + H+ <=> 3-Hydroxypimeloyl-[acp] methyl ester + NADP+ (R10120, EC 1.1.1.100). Catalysed by 3-oxoacyl-[acyl-carrier protein] reductase: C3F35_02740, C3F35_05590, C3F35_13130, C3F35_18075, C3F35_21255.
8) 3-Hydroxypimeloyl-[acp] methyl ester => Enoylpimeloyl-[acp] methyl ester. 3-Hydroxypimeloyl-[acp] methyl ester <=> Enoylpimeloyl-[acp] methyl ester + H2O (R10121, EC 4.2.1.59). Catalysed by 3-hydroxyacyl-[acyl-carrier-protein] dehydratase: fabZ.
9) Enoylpimeloyl-[acp] methyl ester => Pimeloyl-[acyl-carrier protein] methyl ester. Enoylpimeloyl-[acp] methyl ester + NADPH + H+ <=> Pimeloyl-[acyl-carrier protein] methyl ester + NADP+ (R10122, EC 1.3.1.10). Catalysed by enoyl-[acyl-carrier protein] reductase I: C3F35_21890.
10) Pimeloyl-[acyl-carrier protein] methyl ester => Pimeloyl-[acyl-carrier protein]. Pimeloyl-[acyl-carrier protein] methyl ester + H2O <=> Pimeloyl-[acyl-carrier protein] + Methanol (R09725, EC 3.1.1.85). Catalysed by pimeloyl-[acyl-carrier protein] methyl ester esterase: C3F35_13510.

Biotin biosynthesis, pimeloyl-ACP/CoA => biotin (module M00123, complete in this genome)
1) Pimeloyl-[acyl-carrier protein] => 8-Amino-7-oxononanoate. Pimeloyl-[acyl-carrier protein] + L-Alanine <=> 8-Amino-7-oxononanoate + Acyl-carrier protein + CO2 (R10124, EC 2.3.1.47). Catalysed by 8-amino-7-oxononanoate synthase: bioF (C3F35_04835).
2) New starting compound: Pimeloyl-CoA => 8-Amino-7-oxononanoate. Pimeloyl-CoA + L-Alanine <=> 8-Amino-7-oxononanoate + CoA + CO2 (R03210, EC 2.3.1.47). Catalysed by 8-amino-7-oxononanoate synthase: bioF.
3) 8-Amino-7-oxononanoate => 7,8-Diaminononanoate. S-Adenosyl-L-methionine + 8-Amino-7-oxononanoate <=> S-Adenosyl-4-methylthio-2-oxobutanoate + 7,8-Diaminononanoate (R03231, EC 2.6.1.62). Catalysed by adenosylmethionine---8-amino-7-oxononanoate aminotransferase: C3F35_04845.
4) 7,8-Diaminononanoate => Dethiobiotin. ATP + 7,8-Diaminononanoate + CO2 <=> ADP + Orthophosphate + Dethiobiotin (R03182, EC 6.3.3.3). Catalysed by dethiobiotin synthetase: C3F35_01260, bioD (C3F35_04825).
5) Dethiobiotin => Biotin. Dethiobiotin + Sulfur donor + 2 S-Adenosyl-L-methionine + 2 e- + 2 H+ <=> Biotin + 2 L-Methionine + 2 5'-Deoxyadenosine (R01078, EC 2.8.1.6). Catalysed by biotin synthase: C3F35_04840.

Further reactions
- 8-Amino-7-(carboxyamino)nonanoate => Dethiobiotin. 8-Amino-7-(carboxyamino)nonanoate + ATP <=> Dethiobiotin + ADP + Orthophosphate (R12934, EC 6.3.3.3). Catalysed by dethiobiotin synthetase: C3F35_01260, bioD.
- Biotin => Biotinyl-5'-AMP. ATP + Biotin <=> Diphosphate + Biotinyl-5'-AMP (R01074, EC 6.3.4.15). Catalysed by BirA family transcriptional regulator, biotin operon repressor / biotin---[acetyl-CoA-carboxylase] ligase: C3F35_12970.
- Biotinyl-5'-AMP => Holo-[carboxylase]. Biotinyl-5'-AMP + Apo-[carboxylase] <=> AMP + Holo-[carboxylase] (R05145, EC 6.3.4.15). Catalysed by BirA family transcriptional regulator, biotin operon repressor / biotin---[acetyl-CoA-carboxylase] ligase: C3F35_12970.
- Biotin sulfoxide => Biotin. Biotin sulfoxide + NADPH + H+ <=> Biotin + NADP+ + H2O (R10127, EC 1.-.-.-). Catalysed by biotin/methionine sulfoxide reductase: C3F35_10800.

Modules complete in this genome
- Biotin biosynthesis, pimeloyl-ACP/CoA => biotin (M00123)
- Pimeloyl-ACP biosynthesis, BioC-BioH pathway, malonyl-ACP => pimeloyl-ACP (M00572)
